Aromatic Acid Breakdown in an organism or community that the file does not name
Subsystem of iY75_1357 (pascalaldo/bigg_models_data), a genome-scale metabolic model of an organism or community that the file does not name. It holds 12 reactions and 12 genes.

- 3 Nitrotyramine + H2O + O2 → Ammonium + 4 Hydroxy 3 Nitro Phenylacetaldehyde + Hydrogen peroxide in the periplasm. 3 Nitrotyramine oxygen oxidoreductase deaminating flavin containing periplasm, encoded by Y75_p1363.
- 3 4 Dihydroxyphenylacetyl CoA + H2O → 3 4 Dihydroxyphenylacetaldehyde + CoA in the cytosol. Phenylacetyl CoA thioesterase, encoded by Y75_p1373.
- 3 4 Dihydroxyphenylacetaldehyde + NAD+ + H2O → 3 4 Dihydroxyphenylacetic acid + NADH + 2 H+ in the cytosol. aldehyde dehydrogenase 3 4 dihydroxyphenylacetaldehyde NAD (EC 1.2.1.29, 1.2.1.3, 1.2.1.5), encoded by Y75_p1362.
- 4 Hydroxyphenylacetaldehyde + NAD+ + H2O → 4-Hydroxyphenylacetate + NADH + 2 H+ in the cytosol. aldehyde dehydrogenase 4 hydroxyphenylacetaldehyde NAD (EC 1.2.1.53), encoded by Y75_p1362.
- 3 5 Dihydroxyphenylacetyl CoA + H2O → CoA + 3 5 Dihydroxyphenylacetic acid in the cytosol. Phenylacetyl CoA thioesterase, encoded by Y75_p1373.
- Phenylacetyl-CoA + H2O → CoA + Phenylacetic acid in the cytosol. Phenylacetyl CoA thioesterase (EC 3.1.2, 3.1.2.-, 3.1.2.20), encoded by Y75_p1373.
- 4 Hydroxy 3 Nitro Phenylacetaldehyde + NAD+ + H2O → NADH + 2 H+ + 4 Hydroxy 3 Nitro Phenylacetic acid in the cytosol. aldehyde dehydrogenase 4 hydroxy 3 nitrophenylacetaldehyde NAD, encoded by Y75_p1362.
- H2O + 4 Hydroxyphenylacetyl CoA → CoA + 4-Hydroxyphenylacetate in the cytosol. Phenylacetyl CoA thioesterase (EC 3.1.2, 3.1.2.20), encoded by Y75_p1373.
- 2 Hydroxyphenylacetyl CoA + H2O → 2 hydroxyphenylacetate + CoA in the cytosol. Phenylacetyl CoA thioesterase, encoded by Y75_p1373.
- 3 Hydroxyphenylacetyl CoA + H2O → CoA + 3 Hydroxyphenylacetic acid in the cytosol. Phenylacetyl CoA thioesterase (EC 3.1.2, 3.1.2.20, 3.1.2.23), encoded by Y75_p1373.
- O2 + Phenylacetyl-CoA + H2 → 2 3 Dihydroxy 2 3 dihydrophenylacetyl CoA in the cytosol. Phenylacetyl CoA oxygenase/reductase, encoded by (Y75_p1365 and Y75_p1366 and Y75_p1367 and Y75_p1368 and Y75_p1369) or (Y75_p1365 and Y75_p1366 and Y75_p1367 and Y75_p1368).
- Phenylacetic acid [extracellular space] ⇌ Phenylacetic acid [periplasm]. Phenylacetic acid transport via outer membrane porin, encoded by Y75_p0232 or Y75_p0901 or Y75_p1353 or Y75_p2176.